One subsystem of filtered-Reactions.tbl (DriesClose/Validation-PaRMMoSaHN), a genome-scale metabolic model of an organism or community that the file does not name: 7 reactions and 3 genes.

1. L-Aspartate:2-oxoglutarate aminotransferase, EC 2.6.1.1
   2-Oxoglutarate + L-Aspartate <=> L-Glutamate + Oxaloacetate  (cytosol)
   Genes: EABAIN_00200 or EABAIN_00975 or EABAIN_10010

2. L-Phenylalanine:2-oxoglutarate aminotransferase, EC 2.6.1.1, 2.6.1.57, 2.6.1.27
   2-Oxoglutarate + L-Phenylalanine <=> L-Glutamate + Phenylpyruvate  (cytosol)
   Genes: EABAIN_00200 or EABAIN_00975 or EABAIN_10010

3. L-Tyrosine:2-oxoglutarate aminotransferase, EC 2.6.1.1
   2-Oxoglutarate + L-Tyrosine <=> L-Glutamate + p-hydroxyphenylpyruvate  (cytosol)
   Genes: EABAIN_00200 or EABAIN_00975 or EABAIN_10010

4. L-Cysteine:2-oxoglutarate aminotransferase, EC 2.6.1.1
   2-Oxoglutarate + L-Cysteine <=> L-Glutamate + Mercaptopyruvate  (cytosol)
   Genes: EABAIN_00200 or EABAIN_00975 or EABAIN_10010

5. L-Cysteate:2-oxoglutarate aminotransferase, EC 2.6.1.1
   2-Oxoglutarate + L-Cysteate <=> L-Glutamate + 3-Sulfopyruvate  (cytosol)
   Genes: EABAIN_00200 or EABAIN_00975 or EABAIN_10010

6. 3-Sulfino-L-alanine:2-oxoglutarate aminotransferase, EC 2.6.1.1
   2-Oxoglutarate + 3-Sulfinoalanine <=> L-Glutamate + 3-Sulfinopyruvate  (cytosol)
   Genes: EABAIN_00200 or EABAIN_00975 or EABAIN_10010

7. L-erythro-4-Hydroxyglutamate:2-oxoglutarate aminotransferase, EC 2.6.1.1
   2-Oxoglutarate + (2S,4R)-2-amino-4-hydroxypentanedioate <=> L-Glutamate + (2R)-2-hydroxy-4-oxopentanedioate  (cytosol)
   Genes: EABAIN_00200 or EABAIN_00975 or EABAIN_10010

Subsystem: sulfolactate degradation III